Lactobacillus plantarum strain FlyG7.1.6 (Tjmoutinho/Lactobacillus): Retinol metabolism
Organism: Lactiplantibacillus plantarum
4 reactions and 8 genes.
The model file names no subsystems; reactions are grouped by the subsystem or pathway that their identifiers have in BiGG, VMH, KEGG or MetaCyc, so a group may be only a fragment of its pathway.

- Palmitoyl-CoA + Retinol <=> CoA + Retinol palmitate in the cytosol. Palmitoyl-CoA:retinol O-acyltransferase (EC 2.3.1.76), encoded by 1590_._618_._peg_._544.
- Retinol + Acyl-CoA <=> CoA + H+ + Retinyl ester in the cytosol. Acyl-CoA:retinol O-acyltransferase (EC 2.3.1.76), encoded by 1590_._618_._peg_._544.
- NAD + Retinol <=> NADH + H+ + Retinal in the cytosol. Retinol:NAD+ oxidoreductase (EC 1.1.1.1, 1.1.1.105), encoded by 1590_._618_._peg_._1013 or 1590_._618_._peg_._1014 or 1590_._618_._peg_._1486 or 1590_._618_._peg_._166 or 1590_._618_._peg_._3126 or 1590_._618_._peg_._757 or 1590_._618_._peg_._758.
- Palmitoyl-CoA + 11-cis-Retinol <=> CoA + 11-cis-Retinyl palmitate in the cytosol. Palmitoyl-CoA:retinol O-acyltransferase (EC 2.3.1.76), encoded by 1590_._618_._peg_._544.

Genes: 1590_._618_._peg_._544, 1590_._618_._peg_._1013, 1590_._618_._peg_._1014, 1590_._618_._peg_._1486, 1590_._618_._peg_._166, 1590_._618_._peg_._3126, 1590_._618_._peg_._757, 1590_._618_._peg_._758